Terpenoid backbone biosynthesis in Limosilactobacillus reuteri
Subsystem of Lactobacillus reuteri strain 117n (Tjmoutinho/Lactobacillus), a genome-scale metabolic model of Limosilactobacillus reuteri. It holds 9 reactions and 8 genes.
The model file names no subsystems; reactions are grouped by the subsystem or pathway that their identifiers have in BiGG, VMH, KEGG or MetaCyc, so a group may be only a fragment of its pathway.

reaction | equation | compartment | EC | gene rule | PMID
rxn01607_c: ATP:(R)-mevalonate 5-phosphotransferase | ATP + Mevalonic acid ⇌ ADP + H+ + 5-phosphomevalonate | cytosol | 2.7.1.36 | 1598_._328_._peg_._1692 or 1598_._328_._peg_._1699 | -
rxn02322_c: ATP:(R)-5-phosphomevalonate phosphotransferase | ATP + H+ + 5-phosphomevalonate ⇌ ADP + 5-diphosphomevalonate | cytosol | 2.7.4.2 | 1598_._328_._peg_._1694 | -
rxn00829_c: ATP:(R)-5-diphosphomevalonate carboxy-lyase (adding ATP; isopentenyl-diphosphate-forming) | ATP + 5-diphosphomevalonate → ADP + Phosphate + CO2 + Isopentenyldiphosphate | cytosol | 4.1.1.33 | 1598_._328_._peg_._1693 | -
rxn00830_c: Isopentenyl-diphosphate delta3-delta2-isomerase | Isopentenyldiphosphate ⇌ DMAPP | cytosol | 5.3.3.2 | 1598_._328_._peg_._1695 | -
rxn01213_c: Dimethylallyl-diphosphate:isopentenyl-diphosphate | Isopentenyldiphosphate + DMAPP → PPi + H+ + Geranyldiphosphate | cytosol | 2.5.1.1 | 1598_._328_._peg_._647 | -
rxn01466_c: Geranyl-diphosphate:isopentenyl-diphosphate geranyltrans-transferase | Isopentenyldiphosphate + Geranyldiphosphate → PPi + H+ + Farnesyldiphosphate | cytosol | 2.5.1.10 | 1598_._328_._peg_._647 or 1598_._328_._peg_._647 | -
rxn09345_c: Undecaprenyl diphosphate synthase | 8 Isopentenyldiphosphate + Farnesyldiphosphate ⇌ 8 PPi + 8 H+ + Bactoprenyl diphosphate | cytosol | 2.5.1.31 | 1598_._328_._peg_._1189 | -
rxn13477_c: (2E,6E)-farnesyl-diphosphate:isopentenyl-diphosphate farnesyltranstransferase (adding 3 isopentenyl units) | 3 Isopentenyldiphosphate + Farnesyldiphosphate → 3 PPi + 3 H+ + all-trans-Hexaprenyl diphosphate | cytosol | 2.5.1.83 | - | -
rxn01500_c: (R)-Mevalonate:NAD+ oxidoreductase (CoA-acetylating) | 2 NAD + CoA + Mevalonic acid ⇌ 2 NADH + 2 H+ + HMG-CoA | cytosol | 1.1.1.88 | 1598_._328_._peg_._2009 | -